Nucleotide interconversion in Escherichia coli DEC1A
Subsystem of AGORA2 Escherichia coli DEC1A, a genome-scale metabolic model of Escherichia coli DEC1A, version 2.01. It holds 87 reactions and 79 genes.

1. 2,3-Cyclic UMP 3-nucleotidohydrolase, EC 3.1.4.16
   2,3-cyclic UMP(1-) + H2O => 3-UMP(2-) + H+  (cytosol)
   Genes: BE46_RS01715
   MetaNetX MNXR34

2. 2,3-Cyclic CMP 3-nucleotidohydrolase, EC 3.1.4.16
   2,3-Cyclic CMP + H2O => 3-cmp + H+  (cytosol)
   Genes: BE46_RS01715
   MetaNetX MNXR35

3. 2,3-Cyclic AMP 3-nucleotidohydrolase, EC 3.1.4.16
   2,3-Cyclic AMP + H2O => 3-AMP(2-) + H+  (cytosol)
   Genes: BE46_RS01715
   MetaNetX MNXR36

4. 2,3-Cyclic GMP 3-nucleotidohydrolase, EC 3.1.4.16
   2,3-Cyclic GMP + H2O => 3-GMP + H+  (cytosol)
   Genes: BE46_RS01715
   MetaNetX MNXR37

5. Adenylate Kinase, EC 2.7.4.3
   AMP + ATP <=> 2 ADP  (cytosol)
   Genes: 868133.3.632_17.peg
   Rhea 12976; KEGG R00127; MetaNetX MNXR95450

6. Adentylate Kinase (GTP), EC 2.7.4.10, 2.7.4.4
   AMP + GTP <=> ADP + GDP  (cytosol)
   Genes: 868133.3.632_17.peg
   MetaNetX MNXR95452

7. Adenylate Cyclase, EC 4.6.1.1
   ATP => 3,5-cyclic AMP(1-) + Diphosphate  (cytosol)
   Genes: (WP_000281693.1 or BE46_RS07565 or BE46_RS03795) or (BE46_RS07565 or WP_000281693.1 or BE46_RS03795)
   Rhea 15392; KEGG R00089; MetaNetX MNXR95444

8. 3, 5-Cyclic-Nucleotide Phosphodiesterase, EC 3.1.4.17, 3.1.4.53
   3,5-cyclic AMP(1-) + H2O => AMP + H+  (cytosol)
   Genes: BE46_RS07660
   Rhea 25280; KEGG R00191; MetaNetX MNXR95886

9. ADPribose Diphosphatase, EC 3.6.1.13
   ADPribose + H2O => AMP + 2 H+ + alpha-D-Ribose 5-phosphate  (cytosol)
   Genes: BE46_RS07650 or WP_000917117.1
   MetaNetX MNXR95480

10. AMP nucleosidase, EC 3.2.2.4
   AMP + H2O => Adenine + alpha-D-Ribose 5-phosphate  (cytosol)
   Genes: BE46_RS13385 or WP_001060231.1
   MetaNetX MNXR68363

11. adenine deaminase, EC 3.5.4.2
   Adenine + H2O + H+ => Hypoxanthine + Ammonium  (cytosol)
   Genes: WP_001065680.1 or BE46_RS04455
   Rhea 23691; KEGG R01244; MetaNetX MNXR95443

12. hypoxanthine dehydrogenase, EC 1.17.1.4
   H2O + Hypoxanthine + NAD+ => H+ + NADH + Xanthine  (cytosol)
   Genes: BE46_RS08740 or BE46_RS08735 or BE46_RS08730
   Rhea 24673; KEGG R01768; MetaNetX MNXR100747

13. Purine-Nucleoside Phosphorylase (Xanthosine), EC 2.4.2.-, 2.4.2.1
   phosphate + xanthosine <=> alpha-D-Ribose 1-phosphate + Xanthine  (cytosol)
   Genes: BE46_RS00130 or BE46_RS10900 or (WP_000224879.1 or WP_000283878.1)
   Rhea 27641; KEGG R02297; MetaNetX MNXR103349

14. Purine-Nucleoside Phosphorylase (Adenosine), EC 2.4.2.1
   Adenosine + phosphate <=> Adenine + alpha-D-Ribose 1-phosphate  (cytosol)
   Genes: BE46_RS00130 or BE46_RS10900 or (WP_000224879.1 or WP_000283878.1)
   Rhea 27645; KEGG R01561; MetaNetX MNXR103343

15. Ap4A hydrolase, EC 3.6.1.41
   P(1),P(4)-bis(5-adenosyl) tetraphosphate(4-) + H2O => 2 ADP + 2 H+  (cytosol)
   Genes: BE46_RS22485
   MetaNetX MNXR734

16. 3, 5-Bisphosphate Nucleotidase, EC 3.1.3.7, 3.1.3.97
   H2O + adenosine 3,5-bismonophosphate(4-) => AMP + phosphate  (cytosol)
   Genes: BE46_RS01710
   Rhea 10043; KEGG R00188; MetaNetX MNXR96321

17. 3,5-Cyclic-nucleotide 5-nucleotidohydrolase
   3,5-Cyclic nucleotide + H2O <=> Nucleoside 5-phosphate  (cytosol)
   Genes: BE46_RS07660

18. ATPcytidine 5-Phosphotransferase, EC 2.7.1.213, 2.7.1.48
   ATP + Cytidine => ADP + CMP + H+  (cytosol)
   Genes: BE46_RS12700 or WP_001295424.1 or (BE46_RS08980 or WP_000808354.1)
   Rhea 24677; KEGG R00513; MetaNetX MNXR97041

19. cytidine kinase (GTP), EC 2.7.1.213, 2.7.1.48
   Cytidine + GTP => CMP + GDP + H+  (cytosol)
   Genes: BE46_RS12700 or WP_001295424.1 or (BE46_RS08980 or WP_000808354.1)
   Rhea 28165; KEGG R00517; MetaNetX MNXR97042

20. Cytidylate Kinase (CMP), EC 2.7.4.14, 2.7.4.25
   ATP + CMP <=> ADP + CDP  (cytosol)
   Genes: BE46_RS18440 or WP_000125016.1
   Rhea 11603; KEGG R00512; MetaNetX MNXR97047

21. adenylate kinase (CTP)
   AMP + CTP <=> ADP + CDP  (cytosol)
   Genes: 868133.3.632_17.peg

22. Nucleoside-Diphosphate Kinase (ATP:CDP), EC 2.7.4.6
   ATP + CDP <=> ADP + CTP  (cytosol)
   Genes: BE46_RS10335 or WP_000963849.1
   Rhea 25240; KEGG R00570; MetaNetX MNXR101936

23. dCTP deaminase, EC 3.5.4.13
   CTP + H2O + H+ => Ammonium + UTP  (cytosol)
   Genes: BE46_RS12705 or WP_001234767.1
   MetaNetX MNXR82167

24. CTP Synthase (NH3), EC 6.3.4.2
   ATP + Ammonium + UTP => ADP + CTP + 2 H+ + phosphate  (cytosol)
   Genes: BE46_RS09095 or (WP_000207680.1 or BE46_RS07025)
   Rhea 16600; KEGG R00571; MetaNetX MNXR96944

25. ribonucleoside-triphosphate reductase (CTP), EC 1.17.4.2
   CTP + Reduced thioredoxin => dCTP + H2O + Oxidized thioredoxin  (cytosol)
   Genes: BE46_RS01605
   KEGG R02022; MetaNetX MNXR104076

26. adenylate kinase (dCTP)
   AMP + dCTP <=> ADP + dCDP  (cytosol)
   Genes: 868133.3.632_17.peg

27. Cytidylate Kinase (dCMP), EC 2.7.4.13, 2.7.4.14, 2.7.4.25
   ATP + dCMP <=> ADP + dCDP  (cytosol)
   Genes: WP_000125016.1 or BE46_RS18440
   Rhea 25097; KEGG R01665; MetaNetX MNXR97053

28. Nucleoside-Diphosphate Kinase (ATP:dCDP), EC 2.7.4.6
   ATP + dCDP <=> ADP + dCTP  (cytosol)
   Genes: BE46_RS10335 or WP_000963849.1
   Rhea 27681; KEGG R02326; MetaNetX MNXR101939

29. dCTP deaminase, EC 3.5.4.13
   dCTP + H2O + H+ => dUTP + Ammonium  (cytosol)
   Genes: WP_001234767.1 or BE46_RS12705
   Rhea 22683; KEGG R02325; MetaNetX MNXR97201

30. adenylate kinase (dUTP)
   AMP + dUTP <=> ADP + dUDP  (cytosol)
   Genes: 868133.3.632_17.peg

31. Nucleoside-Diphosphate Kinase (ATP:dUDP), EC 2.7.4.6
   ATP + dUDP <=> ADP + dUTP  (cytosol)
   Genes: BE46_RS10335 or WP_000963849.1
   Rhea 28585; KEGG R02331; MetaNetX MNXR101938

32. ATP:dUMP Phosphotransferase, EC 3.2.1.18
   ATP + dUMP <=> ADP + dUDP  (cytosol)
   Genes: BE46_RS00995 or WP_001295237.1 or BE46_RS04735
   MetaNetX MNXR70065

33. UTPcytidine 5-phosphotransferase, EC 2.7.1.48
   Cytidine + UTP => CMP + H+ + UDP  (cytosol)
   Genes: BE46_RS12700 or WP_001295424.1 or (WP_000808354.1 or BE46_RS08980)
   MetaNetX MNXR73672

34. Nucleoside-Diphosphate Kinase (ATP:UDP), EC 2.7.4.6
   ATP + UDP <=> ADP + UTP  (cytosol)
   Genes: 868133.3.2907_16.peg
   Rhea 25101; KEGG R00156; MetaNetX MNXR101935

35. ribonucleoside-triphosphate reductase (UTP), EC 1.17.4.2
   Reduced thioredoxin + UTP => dUTP + H2O + Oxidized thioredoxin  (cytosol)
   Genes: BE46_RS01605
   KEGG R02023; MetaNetX MNXR104079

36. Uridine triphosphate:AMP phosphotransferase, EC 2.7.4.10
   AMP + UTP <=> ADP + UDP  (cytosol)
   Genes: 868133.3.632_17.peg
   MetaNetX MNXR73615

37. Ribonucleoside-Diphosphate Reductase (CDP), EC 1.17.4.1
   CDP + Reduced thioredoxin => dCDP + H2O + Oxidized thioredoxin  (cytosol)
   Genes: BE46_RS11640 or (BE46_RS09620 and BE46_RS09625 and BE46_RS09615) or BE46_RS11645
   KEGG R02024; MetaNetX MNXR104064

38. Deoxyguanylate Kinase (dGMP:ATP), EC 2.7.4.12, 2.7.4.13, 2.7.4.8
   ATP + dGMP <=> ADP + dGDP  (cytosol)
   Genes: (WP_001295237.1 or BE46_RS04735 or BE46_RS00995) or (BE46_RS00995 or WP_001295237.1 or BE46_RS04735)
   Rhea 12700; KEGG R02090; MetaNetX MNXR97320

39. adenylate kinase (dGTP)
   AMP + dGTP <=> ADP + dGDP  (cytosol)
   Genes: 868133.3.632_17.peg

40. Nucleoside-Diphosphate Kinase (ATP:dGDP), EC 2.7.4.6
   ATP + dGDP <=> ADP + dGTP  (cytosol)
   Genes: BE46_RS10335 or WP_000963849.1
   Rhea 27693; KEGG R01857; MetaNetX MNXR96118

41. Nucleoside triphosphate tripolyhydrolase, EC 3.1.5.1
   dGTP + H2O => Deoxyguanosine + triphosphate(5-)  (cytosol)
   Genes: WP_000271620.1 or WP_000057087.1
   MetaNetX MNXR69563

42. adenylate kinase (Inorganic triphosphate), EC 2.7.4.3
   AMP + triphosphate(5-) <=> ADP + Diphosphate  (cytosol)
   Genes: WP_001313630.1 or BE46_RS20520
   MetaNetX MNXR480

43. Deoxyuridine Kinase (ATP:Deoxyuridine), EC 2.7.1.145, 2.7.1.21
   ATP + Deoxyuridine => ADP + dUMP + H+  (cytosol)
   Genes: (BE46_RS16815 or WP_000068076.1) or WP_001173653.1
   Rhea 28209; KEGG R02099; MetaNetX MNXR97817

44. Thymidylate Synthase, EC 2.1.1.45
   dUMP + 5,10-Methylenetetrahydrofolate => 7,8-Dihydrofolate + dTMP  (cytosol)
   Genes: 868133.3.3245_20.peg or 868133.3.4987_20.peg
   KEGG R02101; MetaNetX MNXR104889

45. DTMP Kinase, EC 2.7.4.12, 2.7.4.13, 2.7.4.9
   ATP + dTMP => ADP + dTDP  (cytosol)
   Genes: WP_001257002.1 or BE46_RS17525
   Rhea 13520; KEGG R02094; MetaNetX MNXR97804

46. adenylate kinase (dTTP)
   AMP + dTTP <=> ADP + dTDP  (cytosol)
   Genes: 868133.3.632_17.peg

47. Nucleoside-Diphosphate Kinase (ATP:dTDP), EC 2.7.4.6
   ATP + dTDP <=> ADP + dTTP  (cytosol)
   Genes: BE46_RS10335 or WP_000963849.1
   Rhea 27685; KEGG R02093; MetaNetX MNXR101937

48. Deoxyuridine Phosphorylase, EC 2.4.2.1, 2.4.2.2, 2.4.2.3, 2.4.2.4
   Deoxyuridine + phosphate <=> 2-Deoxy-D-ribose 1-phosphate + uracil  (cytosol)
   Genes: BE46_RS00130 or (WP_000224879.1 or WP_000283878.1)
   Rhea 22827; KEGG R02484; MetaNetX MNXR97818

49. guanosine-5-triphosphate,3-diphosphate diphosphatase, EC 3.6.1.40
   Guanosine 3-diphosphate 5-triphosphate + H2O => H+ + phosphate + Guanosine 3,5-bis(diphosphate)  (cytosol)
   Genes: BE46_RS03935 or WP_001314257.1
   MetaNetX MNXR69191

50. guanosine-3,5-bis(diphosphate) 3-diphosphatase, EC 3.1.7.2
   H2O + Guanosine 3,5-bis(diphosphate) => GDP + Diphosphate  (cytosol)
   Genes: BE46_RS09075 or BE46_RS04725
   MetaNetX MNXR69771

51. GTP:GTP guanylyltransferase
   2 GTP + H+ <=> Bis(5-guanosyl) tetraphosphate/GppppG + Diphosphate  (cytosol)
   Genes: WP_000111472.1

52. Inosine hydrolase, EC 3.2.2.8
   H2O + Inosine => Hypoxanthine + D-ribose  (cytosol)
   Genes: BE46_RS22600 or BE46_RS11995
   MetaNetX MNXR69281

53. Nucleoside-Diphosphate Kinase (ATP:GDP), EC 2.7.4.6
   ATP + GDP <=> ADP + GTP  (cytosol)
   Genes: BE46_RS10335 or WP_000963849.1
   Rhea 27689; KEGG R00330; MetaNetX MNXR96119

54. Nucleoside-Diphosphate Kinase (ATP:DIDP), EC 2.7.4.6
   ATP + dIDP <=> ADP + dITP(4-)  (cytosol)
   Genes: WP_000963849.1
   Rhea 30942; KEGG R03530; MetaNetX MNXR101934

55. ATP:nucleoside-phosphate phosphotransferase
   ATP + Nucleoside phosphate <=> ADP + Nucleoside diphosphate  (cytosol)
   Genes: BE46_RS04735 or WP_001295237.1 or BE46_RS00995

56. 5-Nucleotidase (dAMP), EC 3.1.3.5, 3.1.3.89
   dAMP(2-) + H2O => 2-deoxyadenosine + phosphate  (cytosol)
   Genes: BE46_RS03025 or BE46_RS03030 or BE46_RS03015 or BE46_RS20490
   Rhea 29374; KEGG R02088; MetaNetX MNXR102036

57. Deoxyadenosine Deaminase, EC 3.5.4.4
   2-deoxyadenosine + H2O + H+ => Deoxyinosine + Ammonium  (cytosol)
   Genes: BE46_RS15265 or WP_000567515.1
   Rhea 28193; KEGG R02556; MetaNetX MNXR97076

58. 5-Nucleotidase (AMP), EC 3.1.3.5
   AMP + H2O => Adenosine + phosphate  (cytosol)
   Genes: BE46_RS03030 or BE46_RS03015 or BE46_RS20490 or BE46_RS03025
   Rhea 29378; KEGG R00183; MetaNetX MNXR102037

59. Adenosine Kinase, EC 2.7.1.20, 2.7.1.74
   Adenosine + ATP => ADP + AMP + H+  (cytosol)
   Genes: BE46_RS22215 or WP_001269526.1
   Rhea 20827; KEGG R00185; MetaNetX MNXR95456

60. 5-Nucleotidase (dGMP), EC 3.1.3.5, 3.1.3.89
   dGMP + H2O => Deoxyguanosine + phosphate  (cytosol)
   Genes: BE46_RS20490 or BE46_RS03030 or BE46_RS03015 or BE46_RS03025
   Rhea 29382; KEGG R01968; MetaNetX MNXR102038

61. 3, 5-Cyclic-Nucleotide Phosphodiesterase, EC 3.1.4.17, 3.1.4.35
   3,5-cyclic GMP(1-) + H2O => GMP + H+  (cytosol)
   Genes: BE46_RS07660
   Rhea 16960; KEGG R01234; MetaNetX MNXR100078

62. Guanylate Kinase (GMP:ATP), EC 2.7.4.8
   ATP + GMP <=> ADP + GDP  (cytosol)
   Genes: (WP_001295237.1 or BE46_RS04735 or BE46_RS00995) or (BE46_RS04735 or WP_001295237.1 or BE46_RS00995)
   Rhea 20783; KEGG R00332; MetaNetX MNXR100144

63. guanylate kinase (GMPdATP), EC 2.7.4.8
   dATP + GMP <=> dADP + GDP  (cytosol)
   Genes: BE46_RS04735 or WP_001295237.1 or BE46_RS00995
   MetaNetX MNXR69139

64. adenylate kinase (dATP)
   AMP + dATP <=> ADP + dADP  (cytosol)
   Genes: 868133.3.632_17.peg

65. Nucleoside-Diphosphate Kinase (ATP:dADP), EC 2.7.4.6
   ATP + dADP <=> ADP + dATP  (cytosol)
   Genes: BE46_RS10335 or WP_000963849.1
   Rhea 27677; KEGG R01137; MetaNetX MNXR101940

66. ATP:AMP Phosphotransferase Ec:2.7.4.11
   ATP + dAMP(2-) <=> ADP + dADP  (cytosol)
   Genes: BE46_RS20520 or WP_001313630.1
   MetaNetX MNXR68634

67. GMP Reductase, EC 1.7.1.7
   GMP + 2 H+ + NADPH => IMP + NADP+ + Ammonium  (cytosol)
   Genes: 868133.3.247.peg
   Rhea 17188; KEGG R01134; MetaNetX MNXR100382

68. Adenylosuccinate Synthase, EC 6.3.4.4
   L-aspartate + GTP + IMP => N6-(1,2-Dicarboxyethyl)-AMP + GDP + 2 H+ + phosphate  (cytosol)
   Genes: 868133.3.4693.peg
   Rhea 15756; KEGG R01135; MetaNetX MNXR95495

69. IMP Dehydrogenase, EC 1.1.1.205
   H2O + IMP + NAD+ => H+ + NADH + Xanthosine 5-phosphate  (cytosol)
   Genes: 868133.3.2893_19.peg
   Rhea 11711; KEGG R01130; MetaNetX MNXR100830

70. GMP Synthase, EC 6.3.5.2
   ATP + L-glutamine + H2O + Xanthosine 5-phosphate => AMP + L-glutamate + GMP + 2 H+ + Diphosphate  (cytosol)
   Genes: 868133.3.2894_17.peg
   Rhea 11683; KEGG R01231; MetaNetX MNXR100384

71. 5-Nucleotidase (GMP), EC 3.1.3.5
   GMP + H2O => Guanosine + phosphate  (cytosol)
   Genes: BE46_RS03025 or BE46_RS03015 or BE46_RS03030 or BE46_RS20490
   Rhea 27717; KEGG R01227; MetaNetX MNXR100381

72. Guanosine ribohydrolase, EC 3.2.2.1
   Guanosine + H2O => Guanine + D-ribose  (cytosol)
   Genes: BE46_RS11995 or BE46_RS22600
   MetaNetX MNXR69180

73. guanosine kinase, EC 2.7.1.73
   ATP + Guanosine => ADP + GMP + H+  (cytosol)
   Genes: BE46_RS20505
   MetaNetX MNXR2817

74. Guanosine Aminohydrolase, EC 3.5.4.15
   Guanosine + H2O + H+ <=> Ammonium + xanthosine  (cytosol)
   Genes: BE46_RS12890
   KEGG R02145; MetaNetX MNXR105466

75. Xanthosine hydrolase, EC 3.2.2.8
   H2O + xanthosine => D-ribose + Xanthine  (cytosol)
   Genes: BE46_RS11995 or BE46_RS22600
   MetaNetX MNXR70077

76. 5-Nucleotidase (XMP), EC 3.1.3.5
   H2O + Xanthosine 5-phosphate => phosphate + xanthosine  (cytosol)
   Genes: BE46_RS03025 or BE46_RS20490 or BE46_RS03015 or BE46_RS03030
   Rhea 28533; KEGG R02719; MetaNetX MNXR102029

77. Ribonucleoside-Diphosphate Reductase (ADP), EC 1.17.4.1
   ADP + Reduced thioredoxin => dADP + H2O + Oxidized thioredoxin  (cytosol)
   Genes: BE46_RS11640 or (BE46_RS09620 and BE46_RS09615 and BE46_RS09625) or BE46_RS11645
   KEGG R02017; MetaNetX MNXR104060

78. Ribonucleoside-Diphosphate Reductase (GDP), EC 1.17.4.1
   GDP + Reduced thioredoxin => dGDP + H2O + Oxidized thioredoxin  (cytosol)
   Genes: BE46_RS11640 or (BE46_RS09625 and BE46_RS09615 and BE46_RS09620) or BE46_RS11645
   KEGG R02019; MetaNetX MNXR104062

79. Ribonucleoside-Diphosphate Reductase (UDP), EC 1.17.4.1
   Reduced thioredoxin + UDP => dUDP + H2O + Oxidized thioredoxin  (cytosol)
   Genes: BE46_RS11640 or (BE46_RS09625 and BE46_RS09615 and BE46_RS09620) or BE46_RS11645
   KEGG R02018; MetaNetX MNXR104066

80. ribonucleoside-triphosphate reductase (ATP), EC 1.17.4.2
   ATP + Reduced thioredoxin => dATP + H2O + Oxidized thioredoxin  (cytosol)
   Genes: BE46_RS01605
   KEGG R02014; MetaNetX MNXR104070

81. ribonucleoside-triphosphate reductase (GTP), EC 1.17.4.2
   GTP + Reduced thioredoxin => dGTP + H2O + Oxidized thioredoxin  (cytosol)
   Genes: BE46_RS01605
   KEGG R02020; MetaNetX MNXR104073

82. Sulfate Adenylyltransferase, EC 2.7.7.4
   ATP + H+ + sulfate => 5-adenylyl sulfate(2-) + Diphosphate  (cytosol)
   Genes: 868133.3.3163_9.peg or 868133.3.3164_10.peg
   KEGG R00529; MetaNetX MNXR104240

83. Adenylyl-Sulfate Kinase, EC 2.7.1.25
   5-adenylyl sulfate(2-) + ATP => ADP + H+ + Phosphoadenosine phosphosulfate  (cytosol)
   Genes: 868133.3.3162.peg
   Rhea 24155; KEGG R00509; MetaNetX MNXR95159

84. Thymidine Kinase (ATP:Thymidine), EC 2.7.1.145, 2.7.1.21
   ATP + Thymidine => ADP + dTMP + H+  (cytosol)
   Genes: (BE46_RS16815 or WP_000068076.1) or WP_001173653.1
   KEGG R01567; MetaNetX MNXR104885

85. UMP Kinase, EC 2.7.4.14, 2.7.4.22, 2.7.4.4
   ATP + UMP <=> ADP + UDP  (cytosol)
   Genes: (BE46_RS20520 or WP_001313630.1) or (WP_001295237.1 or BE46_RS04735 or BE46_RS00995)
   KEGG R00158; MetaNetX MNXR105118

86. ITPcytidine 5-phosphotransferase, EC 2.7.4.14
   Cytidine + ITP(3-) => CMP + H+ + IDP(3-)  (cytosol)
   Genes: (WP_000125016.1 or BE46_RS18440) or (WP_000808354.1 or BE46_RS08980)
   MetaNetX MNXR73711

87. Nucleoside-Diphosphate Kinase (ATP:IDP), EC 2.7.4.6
   ATP + IDP(3-) <=> ADP + ITP(3-)  (cytosol)
   Genes: BE46_RS10335 or WP_000963849.1
   Rhea 30350; KEGG R00722; MetaNetX MNXR101941